Pathway: RNA polymerase - Brucella melitensis M5-90
KEGG pathway bmg03020
Organism: Brucella melitensis M5-90 (Prokaryotes > Bacteria > Alphaproteobacteria > Brucella)
The steps and any description are KEGG's general ones. This genome's genes are matched to them by orthology.
Class: Genetic Information Processing > Transcription

[Genes]
- BM590_A1244: DNA-directed RNA polymerase, beta subunit [K03043; EC 2.7.7.6]
- BM590_A1242: DNA-directed RNA polymerase, beta' subunit [K03046; EC 2.7.7.6]
- BM590_A1209: DNA-directed RNA polymerase, alpha subunit [K03040; EC 2.7.7.6]
- BM590_A0669: DNA-directed RNA polymerase, omega subunit [K03060; EC 2.7.7.6]
